Glutathione metabolism in Pseudomonas aeruginosa
Subsystem of Pseudomonas_aeruginosa_F22031_SEED_model (liaochen1988/Source_code_for_Pseudomonas_Metabolomics_Paper), a genome-scale metabolic model of Pseudomonas aeruginosa. It holds 7 reactions and 16 genes.
The model file names no subsystems; reactions are grouped by the subsystem or pathway that their identifiers have in BiGG, VMH, KEGG or MetaCyc, so a group may be only a fragment of its pathway.

reaction | equation | compartment | EC | gene rule | PMID
rxn00351_c0: gamma-L-Glutamyl-L-cysteine:glycine ligase (ADP-forming) | ATP + Glycine + gamma-Glutamylcysteine => ADP + Phosphate + GSH + H+ | cytosol_0 | 6.3.2.3 | fig|287.6613.peg.433 | -
rxn00205_c0: Glutathione:hydrogen-peroxide oxidoreductase | H2O2 + 2 GSH => 2 H2O + Oxidized glutathione | cytosol_0 | 1.11.1.9 | (fig|287.6613.peg.4531 or fig|287.6613.peg.4059 or fig|287.6613.peg.2289) or (fig|287.6613.peg.2289 or fig|287.6613.peg.4531 or fig|287.6613.peg.4059) | -
rxn00086_c0: glutathione:NADP+ oxidoreductase | NADP + 2 GSH <=> NADPH + H+ + Oxidized glutathione | cytosol_0 | 1.6.4.2, 1.8.1.7 | fig|287.6613.peg.3280 | -
rxn06060_c0: Thiosulfate:thiol sulfurtransferase | 2 GSH + H2S2O3 <=> H+ + Sulfite + Oxidized glutathione + H2S | cytosol_0 | 2.8.1.3 | fig|287.6613.peg.2148 or fig|287.6613.peg.3237 | -
rxn00350_c0: glutathione gamma glutamylaminopeptidase | H2O + GSH <=> L-Glutamate + Cys-Gly | cytosol_0 | 2.3.2.2, 3.4.19.13 | fig|287.6613.peg.3858 or fig|287.6613.peg.176 or fig|287.6613.peg.385 | -
rxn00646_c0: L-Glutamate:L-cysteine gamma-ligase (ADP-forming) | ATP + L-Glutamate + L-Cysteine => ADP + Phosphate + H+ + gamma-Glutamylcysteine | cytosol_0 | 6.3.2.2 | fig|287.6613.peg.5817 | -
rxn00650_c0: L cysteinylglycine dipeptidase | H2O + Cys-Gly <=> Glycine + L-Cysteine | cytosol_0 | 3.4.11.1, 3.4.11.2, 3.4.11.23 | (fig|287.6613.peg.1423 or fig|287.6613.peg.1770 or fig|287.6613.peg.2437) or fig|287.6613.peg.1172 or fig|287.6613.peg.2013 | -

Genes: fig|287.6613.peg.433, fig|287.6613.peg.5817, fig|287.6613.peg.1423, fig|287.6613.peg.1770, fig|287.6613.peg.2437, fig|287.6613.peg.1172, fig|287.6613.peg.2013, fig|287.6613.peg.4531, fig|287.6613.peg.4059, fig|287.6613.peg.2289, fig|287.6613.peg.3858, fig|287.6613.peg.176, fig|287.6613.peg.385, fig|287.6613.peg.3280, fig|287.6613.peg.2148, fig|287.6613.peg.3237